Metabolic pathways - Paracidovorax citrulli (part 7 of 8)
KEGG pathway aav01100
Organism: Paracidovorax citrulli (Prokaryotes > Bacteria > Betaproteobacteria > Paracidovorax)
Genes are placed on KEGG's reference pathway by orthology. The organism may not use every step.

Further reactions:
  Dimethylallyl diphosphate <=> tRNA containing 6-isopentenyladenosine. Dimethylallyl diphosphate + tRNA adenine <=> Diphosphate + tRNA containing 6-isopentenyladenosine (R01122, EC 2.5.1.75). Catalysed by tRNA dimethylallyltransferase: Aave_1294.
  3-Methyl-2-oxobutanoic acid <=> L-Valine. L-Valine + Pyruvate <=> 3-Methyl-2-oxobutanoic acid + L-Alanine (R01215, EC 2.6.1.66). Catalysed by alanine-synthesizing transaminase: Aave_1237.
  D-Fructose 1-phosphate <=> Glycerone phosphate. D-Fructose 1-phosphate <=> Glycerone phosphate + D-Glyceraldehyde (R02568, EC 4.1.2.13). Catalysed by fructose-bisphosphate aldolase, class II: Aave_4576.
  D-Fructose 1-phosphate <=> D-Fructose 1,6-bisphosphate. ATP + D-Fructose 1-phosphate <=> ADP + D-Fructose 1,6-bisphosphate (R13203, EC 2.7.1.56). Catalysed by 1-phosphofructokinase: Aave_4251.
  D-Mannose <=> D-Mannose 6-phosphate. Protein N(pi)-phospho-L-histidine + D-Mannose <=> Protein histidine + D-Mannose 6-phosphate (R02630, EC 2.7.1.191). Catalysed by mannose PTS system EIIA component: Aave_0352.
  D-Fructose <=> D-Fructose 1-phosphate. Protein N(pi)-phospho-L-histidine + D-Fructose <=> Protein histidine + D-Fructose 1-phosphate (R03232, EC 2.7.1.202). Catalysed by fructose PTS system EIIBC or EIIC component: Aave_4250.
  alpha-D-Glucose <=> beta-D-Glucose (R01602, EC 5.1.3.3). Catalysed by aldose 1-epimerase: Aave_2260.
  beta-D-Glucose <=> beta-D-Glucose 6-phosphate. ATP + beta-D-Glucose <=> ADP + beta-D-Glucose 6-phosphate (R01600, EC 2.7.1.2). Catalysed by glucokinase: Aave_4213.
  CTP <=> CMP. CTP + H2O <=> CMP + Diphosphate (R00515, EC 3.6.1.-). Catalysed by nucleoside triphosphate pyrophosphatase: Aave_3197.
  CMP <=> Cytidine. CMP + H2O <=> Cytidine + Orthophosphate (R00511, EC 3.1.3.5). Catalysed by 5'-nucleotidase: Aave_3975; 5'/3'-nucleotidase: Aave_1414; 5'-nucleotidase / UDP-sugar diphosphatase: Aave_4022.
  Uracil <=> Cytosine. Cytosine + H2O <=> Uracil + Ammonia (R00974, EC 3.5.4.1). Catalysed by cytosine/creatinine deaminase: Aave_3221.
  Cytidine <=> Cytosine. Cytidine + Orthophosphate <=> Cytosine + alpha-D-Ribose 1-phosphate (R02296, EC 2.4.2.2). Catalysed by purine/pyrimidine-nucleoside phosphorylase: Aave_1857.
  dCTP <=> dUTP. dCTP + H2O <=> dUTP + Ammonia (R02325, EC 3.5.4.13). Catalysed by dCTP deaminase: Aave_1144.
  dUDP <=> dUMP. ATP + dUMP <=> ADP + dUDP (R02098, EC 2.7.4.9). Catalysed by dTMP kinase: Aave_3412.
  L-Pipecolate <=> Delta1-Piperideine-2-carboxylate. L-Pipecolate + NAD+ <=> Delta1-Piperideine-2-carboxylate + NADH + H+ (R02201, EC 1.5.1.1). Catalysed by 1-piperideine-2-carboxylate/1-pyrroline-2-carboxylate reductase [NAD(P)H]: Aave_3400.
  D-Serine <=> Pyruvate. D-Serine <=> Pyruvate + Ammonia (R00221, EC 4.3.1.18). Catalysed by D-serine dehydratase: Aave_2428.
  L-Serine <=> Dehydroalanine. L-Serine <=> Dehydroalanine + H2O (R00590, EC 4.3.1.17). Catalysed by L-serine dehydratase: Aave_0302.
  L-Serine <=> 5,10-Methylenetetrahydromethanopterin. L-Serine + 5,6,7,8-Tetrahydromethanopterin <=> 5,10-Methylenetetrahydromethanopterin + Glycine + H2O (R09099, EC 2.1.2.1). Catalysed by glycine hydroxymethyltransferase: Aave_2992.
  Chitin <=> N-Acetyl-D-glucosamine. Chitin + H2O <=> N-Acetyl-D-glucosamine + Chitin (R01206, EC 3.2.1.14). Catalysed by chitinase: Aave_3442.
  N-Acetyl-D-glucosamine <=> N-Acetyl-alpha-D-glucosamine 1-phosphate. N-Acetyl-D-glucosamine + ATP <=> N-Acetyl-alpha-D-glucosamine 1-phosphate + ADP (R08968, EC 2.7.1.162, 2.7.1.-). Catalysed by N-acetylmuramate 1-kinase: Aave_4765.
  Chitin <=> Chitobiose. Chitin + H2O <=> Chitobiose + Chitin (R02334, EC 3.2.1.14). Catalysed by chitinase: Aave_3442.
  Chitobiose <=> N-Acetyl-D-glucosamine. Chitobiose + H2O <=> 2 N-Acetyl-D-glucosamine (R00022, EC 3.2.1.52). Catalysed by beta-N-acetylhexosaminidase: Aave_1200.
  Uroporphyrinogen I <=> Coproporphyrinogen I. Uroporphyrinogen I <=> Coproporphyrinogen I + 4 CO2 (R04972, EC 4.1.1.37). Catalysed by uroporphyrinogen decarboxylase: Aave_4469.
  Heme <=> Heme O. Heme + H2O + trans,trans-Farnesyl diphosphate <=> Heme O + Diphosphate (R07411, EC 2.5.1.141). Catalysed by heme o synthase: Aave_3899.
  Heme O <=> Heme A. Heme O + H2O + 2 Acceptor <=> Heme A + 2 Reduced acceptor (R07412, EC 1.17.99.9). Catalysed by heme a synthase: Aave_3900.
  L-Proline <=> 1-Pyrroline-2-carboxylate. L-Proline + NAD+ <=> 1-Pyrroline-2-carboxylate + NADH + H+ (R01246, EC 1.5.1.1). Catalysed by 1-piperideine-2-carboxylate/1-pyrroline-2-carboxylate reductase [NAD(P)H]: Aave_3400.
  L-Proline <=> 1-Pyrroline-2-carboxylate. L-Proline + NADP+ <=> 1-Pyrroline-2-carboxylate + NADPH + H+ (R01249, EC 1.5.1.1). Catalysed by 1-piperideine-2-carboxylate/1-pyrroline-2-carboxylate reductase [NAD(P)H]: Aave_3400.
  L-Proline <=> Hydroxyproline. L-Proline + 2-Oxoglutarate + Oxygen <=> Hydroxyproline + Succinate + CO2 (R01252, EC 1.14.11.2). Catalysed by prolyl 4-hydroxylase: Aave_1171.
  Hydroxyproline <=> L-1-Pyrroline-3-hydroxy-5-carboxylate. Hydroxyproline + NAD+ <=> L-1-Pyrroline-3-hydroxy-5-carboxylate + NADH + H+ (R03291, EC 1.5.1.2). Catalysed by pyrroline-5-carboxylate reductase: Aave_0601.
  Hydroxyproline <=> L-1-Pyrroline-3-hydroxy-5-carboxylate. Hydroxyproline + NADP+ <=> L-1-Pyrroline-3-hydroxy-5-carboxylate + NADPH + H+ (R03293, EC 1.5.1.2). Catalysed by pyrroline-5-carboxylate reductase: Aave_0601.
  UMP <=> UTP. UTP + H2O <=> UMP + Diphosphate (R00662, EC 3.6.1.-). Catalysed by nucleoside triphosphate pyrophosphatase: Aave_3197; UTP pyrophosphatase: Aave_1484.
  UMP <=> Uridine. UMP + H2O <=> Uridine + Orthophosphate (R00963, EC 3.1.3.5). Catalysed by 5'-nucleotidase: Aave_3975; 5'/3'-nucleotidase: Aave_1414; 5'-nucleotidase / UDP-sugar diphosphatase: Aave_4022.
  UMP <=> Uracil. UMP + Diphosphate <=> Uracil + 5-Phospho-alpha-D-ribose 1-diphosphate (R00966, EC 2.4.2.9). Catalysed by uracil phosphoribosyltransferase: Aave_3218; pyrimidine operon attenuation protein / uracil phosphoribosyltransferase: Aave_0909.
  Riboflavin <=> FMN. FMN + H2O <=> Riboflavin + Orthophosphate (R00548, EC 3.1.3.102). Catalysed by FMN hydrolase / 5-amino-6-(5-phospho-D-ribitylamino)uracil phosphatase: Aave_2999.
  Thiamin diphosphate <=> Thiamin monophosphate. Thiamin diphosphate + H2O <=> Thiamin monophosphate + Orthophosphate (R00615, EC 3.6.1.-). Catalysed by ribosome biogenesis GTPase / thiamine phosphate phosphatase: Aave_1890.
  Thiamin diphosphate <=> Thiamin triphosphate. Thiamin diphosphate + ADP <=> Thiamin triphosphate + AMP (R11319, EC 2.7.4.3). Catalysed by adenylate kinase: Aave_2561.
  1-Phosphatidyl-D-myo-inositol <=> Inositol 1-phosphate. 1-Phosphatidyl-D-myo-inositol + H2O <=> Inositol 1-phosphate + 1,2-Diacyl-sn-glycerol (R03332, EC 3.1.4.3). Catalysed by phospholipase C: Aave_0219, Aave_1377.
  Inositol 1-phosphate <=> myo-Inositol. Inositol 1-phosphate + H2O <=> myo-Inositol + Orthophosphate (R01185, EC 3.1.3.25). Catalysed by myo-inositol-1(or 4)-monophosphatase: Aave_2070.
  Menaquinone <=> Menaquinol. Menaquinone + H+ + NADH <=> Menaquinol + NAD+ (R02964, EC 1.6.5.2). Catalysed by NAD(P)H dehydrogenase (quinone): Aave_3540; NAD(P)H dehydrogenase (quinone): Aave_3028; NAD(P)H dehydrogenase (quinone): Aave_1295.
  2-Polyprenyl-6-methoxy-1,4-benzoquinone <=> 2-Polyprenyl-3-methyl-6-methoxy-1,4-benzoquinone. 2-Polyprenyl-6-methoxy-1,4-benzoquinone + S-Adenosyl-L-methionine <=> 2-Polyprenyl-3-methyl-6-methoxy-1,4-benzoquinone + S-Adenosyl-L-homocysteine (R08774). Catalysed by demethylmenaquinone methyltransferase / 2-methoxy-6-polyprenyl-1,4-benzoquinol methylase: Aave_3644.
  2-Polyprenyl-3-methyl-6-methoxy-1,4-benzoquinone <=> 2-Polyprenyl-3-methyl-5-hydroxy-6-methoxy-1,4-benzoquinone. 2-Polyprenyl-3-methyl-6-methoxy-1,4-benzoquinone + Reduced acceptor + Oxygen <=> 2-Polyprenyl-3-methyl-5-hydroxy-6-methoxy-1,4-benzoquinone + Acceptor + H2O (R08775, EC 1.14.13.-). Catalysed by 3-demethoxyubiquinol 3-hydroxylase: Aave_0931.
  Links Ubiquinol and Ubiquinone. 2 Ubiquinol + Oxygen + 8 H+ <=> 2 Ubiquinone + 2 H2O + 8 H+ (R11335, EC 7.1.1.3). Catalysed by cytochrome o ubiquinol oxidase subunit II: Aave_2223; cytochrome o ubiquinol oxidase subunit I: Aave_2222.
  meso-2,6-Diaminoheptanedioate <=> UDP-N-acetylmuramoyl-L-alanyl-gamma-D-glutamyl-meso-2,6-diaminopimelate. ATP + UDP-N-acetylmuramoyl-L-alanyl-D-glutamate + meso-2,6-Diaminoheptanedioate <=> ADP + Orthophosphate + UDP-N-acetylmuramoyl-L-alanyl-gamma-D-glutamyl-meso-2,6-diaminopimelate (R02788, EC 6.3.2.13). Catalysed by UDP-N-acetylmuramoyl-L-alanyl-D-glutamate--2,6-diaminopimelate ligase: Aave_0816.
  UDP-N-acetylmuramoyl-L-alanyl-gamma-D-glutamyl-meso-2,6-diaminopimelate <=> UDP-N-acetylmuramoyl-L-alanyl-D-glutamyl-6-carboxy-L-lysyl-D-alanyl-D-alanine. ATP + UDP-N-acetylmuramoyl-L-alanyl-gamma-D-glutamyl-meso-2,6-diaminopimelate + D-Alanyl-D-alanine <=> ADP + Orthophosphate + UDP-N-acetylmuramoyl-L-alanyl-D-glutamyl-6-carboxy-L-lysyl-D-alanyl-D-alanine (R04617, EC 6.3.2.10). Catalysed by UDP-N-acetylmuramoyl-tripeptide--D-alanyl-D-alanine ligase: Aave_0817.
  UDP-N-acetylmuramoyl-L-alanyl-D-glutamyl-6-carboxy-L-lysyl-D-alanyl-D-alanine <=> Undecaprenyl-diphospho-N-acetylmuramoyl-L-alanyl-D-glutamyl-meso-2,6-diaminopimeloyl-D-alanyl-D-alanine. UDP-N-acetylmuramoyl-L-alanyl-D-glutamyl-6-carboxy-L-lysyl-D-alanyl-D-alanine + di-trans,poly-cis-Undecaprenyl phosphate <=> UMP + Undecaprenyl-diphospho-N-acetylmuramoyl-L-alanyl-D-glutamyl-meso-2,6-diaminopimeloyl-D-alanyl-D-alanine (R05630, EC 2.7.8.13). Catalysed by phospho-N-acetylmuramoyl-pentapeptide-transferase: Aave_0818.
  Undecaprenyl-diphospho-N-acetylmuramoyl-L-alanyl-D-glutamyl-meso-2,6-diaminopimeloyl-D-alanyl-D-alanine <=> Undecaprenyl-diphospho-N-acetylmuramoyl-(N-acetylglucosamine)-L-alanyl-D-glutamyl-meso-2,6-diaminopimeloyl-D-alanyl-D-alanine. Undecaprenyl-diphospho-N-acetylmuramoyl-L-alanyl-D-glutamyl-meso-2,6-diaminopimeloyl-D-alanyl-D-alanine + UDP-N-acetyl-alpha-D-glucosamine <=> Undecaprenyl-diphospho-N-acetylmuramoyl-(N-acetylglucosamine)-L-alanyl-D-glutamyl-meso-2,6-diaminopimeloyl-D-alanyl-D-alanine + UDP (R05032, EC 2.4.1.227). Catalysed by UDP-N-acetylglucosamine--N-acetylmuramyl-(pentapeptide) pyrophosphoryl-undecaprenol N-acetylglucosamine transferase: Aave_0821.
  alpha,alpha-Trehalose <=> D-Glucose. alpha,alpha-Trehalose + H2O <=> 2 D-Glucose (R00010, EC 3.2.1.28). Catalysed by alpha,alpha-trehalase: Aave_0217, Aave_2117.
  UDP-glucose <=> alpha,alpha'-Trehalose 6-phosphate. UDP-glucose + alpha-D-Glucose 6-phosphate <=> UDP + alpha,alpha'-Trehalose 6-phosphate (R02737, EC 2.4.1.15). Catalysed by trehalose 6-phosphate synthase: Aave_2074, Aave_4212.
  alpha,alpha'-Trehalose 6-phosphate <=> alpha,alpha-Trehalose. alpha,alpha'-Trehalose 6-phosphate + H2O <=> alpha,alpha-Trehalose + Orthophosphate (R02778, EC 3.1.3.12). Catalysed by trehalose 6-phosphate phosphatase: Aave_4210.
  Cellulose <=> Cellodextrin. Cellulose + H2O <=> Cellulose + Cellodextrin (R11307, EC 3.2.1.4). Catalysed by endoglucanase: Aave_2102, Aave_2924.
  Cellodextrin <=> Cellobiose (R11308, EC 3.2.1.4). Catalysed by endoglucanase: Aave_2102, Aave_2924.
  D-Glucuronolactone <=> D-Glucarate. D-Glucuronolactone + NAD+ + 2 H2O <=> D-Glucarate + NADH + H+ (R02957, EC 1.2.1.3). Catalysed by aldehyde dehydrogenase (NAD+): Aave_2664, Aave_2805.
  D-Glucarate <=> 5-Dehydro-4-deoxy-D-glucarate. D-Glucarate <=> 5-Dehydro-4-deoxy-D-glucarate + H2O (R02752, EC 4.2.1.40). Catalysed by glucarate dehydratase: Aave_3623.
  5-Dehydro-4-deoxy-D-glucarate <=> 2,5-Dioxopentanoate. 5-Dehydro-4-deoxy-D-glucarate <=> 2,5-Dioxopentanoate + H2O + CO2 (R02279, EC 4.2.1.41). Catalysed by 5-dehydro-4-deoxyglucarate dehydratase: Aave_2587.
  2,5-Dioxopentanoate <=> 2-Oxoglutarate. 2,5-Dioxopentanoate + NAD+ + H2O <=> 2-Oxoglutarate + NADH + H+ (R11768, EC 1.2.1.-). Catalysed by alpha-ketoglutaric semialdehyde dehydrogenase: Aave_2256.
  D-Glucarate <=> 2-Dehydro-3-deoxy-D-glucarate. D-Glucarate <=> 2-Dehydro-3-deoxy-D-glucarate + H2O (R08056, EC 4.2.1.40). Catalysed by glucarate dehydratase: Aave_3623.
  2-Dehydro-3-deoxy-L-arabinonate <=> 2,5-Dioxopentanoate. 2-Dehydro-3-deoxy-L-arabinonate <=> 2,5-Dioxopentanoate + H2O (R02278, EC 4.2.1.43). Catalysed by 2-keto-3-deoxy-L-arabinonate dehydratase: Aave_2247.
  L-Arabinonate <=> 2-Dehydro-3-deoxy-L-arabinonate. L-Arabinonate <=> 2-Dehydro-3-deoxy-L-arabinonate + H2O (R02522, EC 4.2.1.25). Catalysed by L-arabonate dehydrase: Aave_2248.
  O-Succinyl-L-homoserine <=> L-Homocysteine. O-Succinyl-L-homoserine + Hydrogen sulfide <=> L-Homocysteine + Succinate (R01288, EC 2.5.1.-). Catalysed by O-succinylhomoserine sulfhydrylase: Aave_1864.
  Indole-3-acetaldehyde <=> Indole-3-acetate. Indole-3-acetaldehyde + NAD+ + H2O <=> Indole-3-acetate + NADH + H+ (R02678, EC 1.2.1.3). Catalysed by aldehyde dehydrogenase (NAD+): Aave_2664, Aave_2805.
  (Indol-3-yl)acetamide <=> Indole-3-acetate. (Indol-3-yl)acetamide + H2O <=> Indole-3-acetate + Ammonia (R03096, EC 3.5.1.4). Catalysed by amidase: Aave_0191, Aave_2430.
  3-Oxoadipyl-CoA <=> 3-Oxoadipate. Succinyl-CoA + 3-Oxoadipate <=> Succinate + 3-Oxoadipyl-CoA (R02990, EC 2.8.3.6). Catalysed by 3-oxoadipate CoA-transferase, alpha subunit: Aave_3946; 3-oxoadipate CoA-transferase, beta subunit: Aave_3945.
  L-Formylkynurenine <=> Formylanthranilate. L-Formylkynurenine + H2O <=> Formylanthranilate + L-Alanine (R03936, EC 3.7.1.3). Catalysed by kynureninase: Aave_1156.
  Formylanthranilate <=> Anthranilate. Formylanthranilate + H2O <=> Formate + Anthranilate (R00988, EC 3.5.1.9). Catalysed by arylformamidase: Aave_3168; arylformamidase: Aave_1157.
  Anthranilate <=> L-Kynurenine. L-Kynurenine + H2O <=> Anthranilate + L-Alanine (R00987, EC 3.7.1.3). Catalysed by kynureninase: Aave_1156.
  3-Hydroxyanthranilate <=> Cinnavalininate. 2 3-Hydroxyanthranilate + 4 Oxygen <=> Cinnavalininate + 2 Superoxide + 2 Hydrogen peroxide + 2 H+ (R02670, EC 1.11.1.21, 1.11.1.6). Catalysed by catalase: Aave_3137, Aave_3991; catalase-peroxidase: Aave_3132.
  Nicotinate D-ribonucleotide <=> Nicotinate. Nicotinate D-ribonucleotide + Diphosphate + ADP + Orthophosphate <=> Nicotinate + 5-Phospho-alpha-D-ribose 1-diphosphate + ATP + H2O + H+ (R01724, EC 6.3.4.21). Catalysed by nicotinate phosphoribosyltransferase: Aave_0976, Aave_3306.
  Nicotinate D-ribonucleotide <=> Nicotinate D-ribonucleoside. Nicotinate D-ribonucleotide + H2O <=> Nicotinate D-ribonucleoside + Orthophosphate (R03346, EC 3.1.3.5). Catalysed by 5'-nucleotidase: Aave_3975; 5'/3'-nucleotidase: Aave_1414; 5'-nucleotidase / UDP-sugar diphosphatase: Aave_4022.
  NAD+ <=> NADP+. ATP + NAD+ <=> ADP + NADP+ (R00104, EC 2.7.1.23). Catalysed by NAD+ kinase: Aave_3601.
  NAD+ <=> Nicotinamide. NAD+ + Histone N6-acetyl-L-lysine + H2O <=> Nicotinamide + Histone-L-lysine + O-Acetyl-ADP-ribose + H+ (R10633, EC 2.3.1.286). Catalysed by NAD-dependent protein deacetylase/lipoamidase: Aave_3017.
  NAD+ <=> Nicotinamide. NAD+ + Protein N6-acetyl-L-lysine + H2O <=> Nicotinamide + Protein lysine + O-Acetyl-ADP-ribose + H+ (R10634, EC 2.3.1.286). Catalysed by NAD-dependent protein deacetylase/lipoamidase: Aave_3017.
  dGDP <=> dGTP. dGTP + Pyruvate <=> dGDP + Phosphoenolpyruvate (R01858, EC 2.7.1.40). Catalysed by pyruvate kinase: Aave_4581.
  dGDP <=> dGMP. ATP + dGMP <=> ADP + dGDP (R02090, EC 2.7.4.8). Catalysed by guanylate kinase: Aave_3583.
  L-Alanine <=> D-Alanine (R00401, EC 5.1.1.1). Catalysed by alanine racemase: Aave_0253.
  4-Guanidinobutanamide <=> 4-Guanidinobutanoate. 4-Guanidinobutanamide + H2O <=> 4-Guanidinobutanoate + Ammonia (R03180, EC 3.5.1.4). Catalysed by amidase: Aave_0191, Aave_2430.
  L-Arginine <=> Octopine. Octopine + H2O + Acceptor <=> L-Arginine + Pyruvate + Reduced acceptor (R12707). Catalysed by octopine oxidase subunit B: Aave_0573.
  Indole <=> L-Tryptophan. L-Serine + Indole <=> L-Tryptophan + H2O (R00674, EC 4.2.1.20). Catalysed by tryptophan synthase alpha chain: Aave_1214; tryptophan synthase beta chain: Aave_1215.
  Pyridoxal phosphate <=> Pyridoxamine phosphate. Pyridoxamine phosphate + H2O + Oxygen <=> Pyridoxal phosphate + Ammonia + Hydrogen peroxide (R00277, EC 1.4.3.5). Catalysed by pyridoxamine 5'-phosphate oxidase: Aave_2803.
  Pyridoxamine phosphate <=> Pyridoxamine. ATP + Pyridoxamine <=> ADP + Pyridoxamine phosphate (R02493, EC 2.7.1.35). Catalysed by pyridoxine kinase: Aave_1345.
  D-Gluconic acid <=> D-Glucono-1,5-lactone. D-Glucono-1,5-lactone + H2O <=> D-Gluconic acid (R01519, EC 3.1.1.17). Catalysed by gluconolactonase: Aave_2596.
  D-Glucono-1,5-lactone <=> beta-D-Glucose. beta-D-Glucose + NAD+ <=> D-Glucono-1,5-lactone + NADH + H+ (R01520, EC 1.1.1.47). Catalysed by glucose 1-dehydrogenase: Aave_1089, Aave_2790.
  D-Glucono-1,5-lactone <=> beta-D-Glucose. beta-D-Glucose + NADP+ <=> D-Glucono-1,5-lactone + NADPH + H+ (R01521, EC 1.1.1.47). Catalysed by glucose 1-dehydrogenase: Aave_1089, Aave_2790.
  D-Glucono-1,5-lactone <=> D-Glucose. D-Glucose + Ubiquinone <=> D-Glucono-1,5-lactone + Ubiquinol (R06620, EC 1.1.5.2). Catalysed by quinoprotein glucose dehydrogenase: Aave_0411.
  D-Gluconic acid <=> 6-Phospho-D-gluconate. ATP + D-Gluconic acid <=> ADP + 6-Phospho-D-gluconate (R01737, EC 2.7.1.12). Catalysed by gluconokinase: Aave_2797.
  O-Phospho-L-serine <=> L-Cysteine. O-Phospho-L-serine + Hydrogen sulfide <=> L-Cysteine + Orthophosphate (R07274, EC 2.5.1.47). Catalysed by cysteine synthase: Aave_1287, Aave_4297.
  Thymine <=> Thymidine. Thymidine + Orthophosphate <=> Thymine + 2-Deoxy-D-ribose 1-phosphate (R01570, EC 2.4.2.2). Catalysed by purine/pyrimidine-nucleoside phosphorylase: Aave_1857.
  dTTP <=> dTMP. dTTP + H2O <=> dTMP + Diphosphate (R11323, EC 3.6.1.-). Catalysed by nucleoside triphosphate pyrophosphatase: Aave_3197.
  Thymidine <=> dTMP. dTMP + H2O <=> Thymidine + Orthophosphate (R01569, EC 3.1.3.5, 3.1.3.89). Catalysed by 5'-nucleotidase: Aave_3975; 5'/3'-nucleotidase: Aave_1414; 5'-nucleotidase: Aave_1670, Aave_2778; 5'-nucleotidase / UDP-sugar diphosphatase: Aave_4022.
  7,8-Diaminononanoate <=> 8-Amino-7-(carboxyamino)nonanoate. 7,8-Diaminononanoate + CO2 <=> 8-Amino-7-(carboxyamino)nonanoate (R12933, EC 6.3.3.3). Catalysed by dethiobiotin synthetase: Aave_3842.
  Pimeloyl-CoA <=> 6-Carboxyhex-2-enoyl-CoA. Pimeloyl-CoA + NAD+ <=> 6-Carboxyhex-2-enoyl-CoA + NADH + H+ (R05311, EC 1.3.1.62). Catalysed by pimeloyl-CoA dehydrogenase large subunit: Aave_4313; pimeloyl-CoA dehydrogenase small subunit: Aave_4312.
  3-Hydroxypimeloyl-CoA <=> 3-Oxopimeloyl-CoA. 3-Hydroxypimeloyl-CoA + NAD+ <=> 3-Oxopimeloyl-CoA + NADH + H+ (R05305, EC 1.1.1.35). Catalysed by 3-hydroxyacyl-CoA dehydrogenase: Aave_2880, Aave_4087, Aave_4314.
  3-Oxopimeloyl-CoA <=> Glutaryl-CoA. 3-Oxopimeloyl-CoA + CoA <=> Glutaryl-CoA + Acetyl-CoA (R05586, EC 2.3.1.16). Catalysed by acetyl-CoA acyltransferase: Aave_2879, Aave_4085.
  Biotin <=> Biotinyl-5'-AMP. ATP + Biotin <=> Diphosphate + Biotinyl-5'-AMP (R01074, EC 6.3.4.15). Catalysed by BirA family transcriptional regulator, biotin operon repressor / biotin---[acetyl-CoA-carboxylase] ligase: Aave_4629.
  Biotinyl-5'-AMP <=> Holo-[carboxylase]. Biotinyl-5'-AMP + Apo-[carboxylase] <=> AMP + Holo-[carboxylase] (R05145, EC 6.3.4.15). Catalysed by BirA family transcriptional regulator, biotin operon repressor / biotin---[acetyl-CoA-carboxylase] ligase: Aave_4629.
  (S)-Allantoin <=> (R)(-)-Allantoin (R03925, EC 5.1.99.3). Catalysed by allantoin racemase: Aave_1097, Aave_1556.
  (S)-Ureidoglycolate <=> Urea. (S)-Ureidoglycolate <=> Glyoxylate + Urea (R00776, EC 4.3.2.3). Catalysed by ureidoglycolate lyase: Aave_0207.
  Urea <=> HCO3-. Urea + 2 H2O <=> HCO3- + 2 Ammonia (R13420, EC 3.5.1.5). Catalysed by urease subunit alpha: Aave_3529; urease subunit beta: Aave_3528; urease subunit gamma: Aave_3526.
  HCO3- <=> CO2. HCO3- + H+ <=> CO2 + H2O (R10092, EC 4.2.1.1). Catalysed by carbonic anhydrase: Aave_0666, Aave_2100, Aave_4370; carbonic anhydrase: Aave_1318.
  alpha-Maltose 1-phosphate <=> Amylose. alpha-Maltose 1-phosphate + Amylose(n) <=> Orthophosphate + Amylose(n+2) (R09994, EC 2.4.99.16). Catalysed by starch synthase (maltosyl-transferring): Aave_2023.
  Starch <=> Dextrin. Starch <=> Dextrin + Maltose (R02112, EC 3.2.1.1). Catalysed by maltose alpha-D-glucosyltransferase / alpha-amylase: Aave_2022.
  Maltodextrin <=> Maltose. Maltodextrin + H2O <=> Maltose (R11262, EC 3.2.1.1). Catalysed by maltose alpha-D-glucosyltransferase / alpha-amylase: Aave_2022.
  Maltose <=> alpha,alpha-Trehalose (R01557, EC 5.4.99.16). Catalysed by maltose alpha-D-glucosyltransferase / alpha-amylase: Aave_2022.
  Maltose <=> D-Glucose. Amylose + n D-Glucose <=> n Maltose (R05196, EC 2.4.1.25). Catalysed by 4-alpha-glucanotransferase: Aave_2985.
  Tetrahydrobiopterin <=> 4a-Hydroxytetrahydrobiopterin. L-Phenylalanine + Tetrahydrobiopterin + Oxygen <=> L-Tyrosine + 4a-Hydroxytetrahydrobiopterin (R07211, EC 1.14.16.1). Catalysed by phenylalanine-4-hydroxylase: Aave_4193.
  4a-Hydroxytetrahydrobiopterin <=> Dihydrobiopterin. 4a-Hydroxytetrahydrobiopterin <=> Dihydrobiopterin + H2O (R04734, EC 4.2.1.96). Catalysed by 4a-hydroxytetrahydrobiopterin dehydratase: Aave_1891.
  Tetrahydrobiopterin <=> 7,8-Dihydrobiopterin. Tetrahydrobiopterin + NADP+ <=> 7,8-Dihydrobiopterin + NADPH + H+ (R11765, EC 1.5.1.3). Catalysed by dihydrofolate reductase: Aave_1448.
  L-Ornithine <=> L-Proline. L-Ornithine <=> L-Proline + Ammonia (R00671, EC 4.3.1.12). Catalysed by ornithine cyclodeaminase: Aave_0121.
  O-Acetyl-L-serine <=> S-Sulfo-L-cysteine. O-Acetyl-L-serine + Thiosulfate <=> S-Sulfo-L-cysteine + Acetate (R03132, EC 2.5.1.144). Catalysed by S-sulfo-L-cysteine synthase (O-acetyl-L-serine-dependent): Aave_1987.
  L-2,4-Diaminobutanoate <=> 1,3-Diaminopropane. L-2,4-Diaminobutanoate <=> 1,3-Diaminopropane + CO2 (R07650, EC 4.1.1.86). Catalysed by L-2,4-diaminobutyrate decarboxylase: Aave_4221.
  Reduced FMN <=> FMN. Reduced FMN + NADP+ <=> FMN + NADPH + H+ (R05706, EC 1.5.1.38). Catalysed by FMN reductase: Aave_0879, Aave_2781.
  Reduced FMN <=> Dimethylbenzimidazole. Reduced FMN + Oxygen <=> Dimethylbenzimidazole + D-Erythrose 4-phosphate + H2O (R09083, EC 1.13.11.79). Catalysed by 5,6-dimethylbenzimidazole synthase: Aave_1544.
  2-Hydroxyhepta-2,4-dienedioate <=> 2,4-Dihydroxyhept-2-enedioate. 2-Hydroxyhepta-2,4-dienedioate + H2O <=> 2,4-Dihydroxyhept-2-enedioate (R06897, EC 4.2.1.-). Catalysed by 2-oxo-hept-3-ene-1,7-dioate hydratase: Aave_4269.
  2-Oxohept-3-enedioate <=> 2,4-Dihydroxyhept-2-enedioate. 2-Oxohept-3-enedioate + H2O <=> 2,4-Dihydroxyhept-2-enedioate (R04132, EC 4.2.1.-). Catalysed by 2-oxo-hept-3-ene-1,7-dioate hydratase: Aave_4269.
  S-(Hydroxymethyl)glutathione <=> S-Formylglutathione. S-(Hydroxymethyl)glutathione + NAD+ <=> S-Formylglutathione + NADH + H+ (R06983, EC 1.1.1.284). Catalysed by S-(hydroxymethyl)glutathione dehydrogenase / alcohol dehydrogenase: Aave_2195.
  S-Formylglutathione <=> Formate. S-Formylglutathione + H2O <=> Formate + Glutathione (R00527, EC 3.1.2.12). Catalysed by S-formylglutathione hydrolase: Aave_2194.
  D-Galacturonate <=> D-Galactaro-1,5-lactone. D-Galacturonate + NAD+ <=> D-Galactaro-1,5-lactone + NADH + H+ (R10841, EC 1.1.1.203). Catalysed by uronate dehydrogenase: Aave_2590.
  Molybdoenzyme molybdenum cofactor <=> Guanylyl molybdenum cofactor. Molybdoenzyme molybdenum cofactor + GTP <=> Guanylyl molybdenum cofactor + Diphosphate (R11581, EC 2.7.7.77). Catalysed by molybdenum cofactor guanylyltransferase: Aave_2658.
  Molybdoenzyme molybdenum cofactor <=> Cytidylyl molybdenum cofactor. Molybdoenzyme molybdenum cofactor + CTP <=> Cytidylyl molybdenum cofactor + Diphosphate (R11582, EC 2.7.7.76). Catalysed by molybdenum cofactor cytidylyltransferase: Aave_4015.
  5-Oxoproline <=> L-Glutamate. ATP + 5-Oxoproline + 2 H2O <=> ADP + Orthophosphate + L-Glutamate (R00251, EC 3.5.2.9). Catalysed by 5-oxoprolinase (ATP-hydrolysing): Aave_3295; 5-oxoprolinase (ATP-hydrolysing) subunit A: Aave_3513.
  Propanoate <=> Propanoyl-CoA. ATP + Propanoate + CoA <=> AMP + Diphosphate + Propanoyl-CoA (R00925, EC 6.2.1.1, 6.2.1.17). Catalysed by acetyl-CoA synthetase: Aave_1499; propionyl-CoA synthetase: Aave_2827.
  myo-Inositol 4-phosphate <=> myo-Inositol. myo-Inositol 4-phosphate + H2O <=> myo-Inositol + Orthophosphate (R01186, EC 3.1.3.25). Catalysed by myo-inositol-1(or 4)-monophosphatase: Aave_2070.
  4-Aminobutyraldehyde <=> 4-Aminobutanoate. 4-Aminobutyraldehyde + NADP+ + H2O <=> 4-Aminobutanoate + NADPH + H+ (R01986, EC 1.2.1.3). Catalysed by aldehyde dehydrogenase (NAD+): Aave_2664, Aave_2805.
  4-Aminobutyraldehyde <=> 4-Aminobutanoate. 4-Aminobutyraldehyde + NAD+ + H2O <=> 4-Aminobutanoate + NADH + H+ (R02549, EC 1.2.1.3). Catalysed by aldehyde dehydrogenase (NAD+): Aave_2664, Aave_2805.
  5-Hydroxy-N-formylkynurenine <=> 5-Hydroxykynurenine. 5-Hydroxy-N-formylkynurenine + H2O <=> 5-Hydroxykynurenine + Formate (R04911, EC 3.5.1.9). Catalysed by arylformamidase: Aave_3168; arylformamidase: Aave_1157.
  3,4-Dihydroxymandelaldehyde <=> 3,4-Dihydroxyphenylethyleneglycol. 3,4-Dihydroxyphenylethyleneglycol + NAD+ <=> 3,4-Dihydroxymandelaldehyde + NADH + H+ (R04880, EC 1.1.1.1). Catalysed by S-(hydroxymethyl)glutathione dehydrogenase / alcohol dehydrogenase: Aave_2195; alcohol dehydrogenase, propanol-preferring: Aave_3231.
  Creatinine <=> Creatine. Creatinine + H2O <=> Creatine (R01884, EC 3.5.2.10). Catalysed by creatinine amidohydrolase: Aave_4444.
  Creatinine <=> N-Methylhydantoin. Creatinine + H2O <=> N-Methylhydantoin + Ammonia (R02922, EC 3.5.4.21). Catalysed by cytosine/creatinine deaminase: Aave_3221.
  L-Glutamate 5-semialdehyde <=> L-Glutamate. L-Glutamate 5-semialdehyde + NAD+ + H2O <=> L-Glutamate + NADH + H+ (R00245, EC 1.2.1.88). Catalysed by RHH-type transcriptional regulator, proline utilization regulon repressor / proline dehydrogenase / delta 1-pyrroline-5-carboxylate dehydrogenase: Aave_3321.
  sn-Glycerol 3-phosphate <=> Glycerone phosphate. sn-Glycerol 3-phosphate + NAD+ <=> Glycerone phosphate + NADH + H+ (R00842, EC 1.1.1.94). Catalysed by glycerol-3-phosphate dehydrogenase (NAD(P)+): Aave_3854.
  sn-Glycerol 3-phosphate <=> Glycerone phosphate. sn-Glycerol 3-phosphate + NADP+ <=> Glycerone phosphate + NADPH + H+ (R00844, EC 1.1.1.94). Catalysed by glycerol-3-phosphate dehydrogenase (NAD(P)+): Aave_3854.
  sn-Glycerol 3-phosphate <=> Glycerol. ATP + Glycerol <=> ADP + sn-Glycerol 3-phosphate (R00847, EC 2.7.1.30). Catalysed by glycerol kinase: Aave_0602.
  sn-Glycerol 3-phosphate <=> Glycerone phosphate. sn-Glycerol 3-phosphate + FAD <=> Glycerone phosphate + FADH2 (R00848, EC 1.1.5.3). Catalysed by glycerol-3-phosphate dehydrogenase: Aave_0610.
  sn-Glycerol 3-phosphate <=> 1-Acyl-sn-glycerol 3-phosphate. Acyl phosphate + sn-Glycerol 3-phosphate <=> 1-Acyl-sn-glycerol 3-phosphate + Orthophosphate (R12241, EC 2.3.1.275). Catalysed by acyl phosphate:glycerol-3-phosphate acyltransferase: Aave_1851.
  1-Organyl-2-lyso-sn-glycero-3-phosphocholine <=> 1-Radyl-2-acyl-sn-glycero-3-phosphocholine. 1-Radyl-2-acyl-sn-glycero-3-phosphocholine + H2O <=> 1-Organyl-2-lyso-sn-glycero-3-phosphocholine + Carboxylate (R07387, EC 3.1.1.4). Catalysed by phospholipase A1/A2: Aave_4476.
  1,2-Diacyl-sn-glycerol <=> Phosphatidate. ATP + 1,2-Diacyl-sn-glycerol <=> ADP + Phosphatidate (R02240, EC 2.7.1.107). Catalysed by diacylglycerol kinase (ATP): Aave_3117.
  1-Aminocyclopropane-1-carboxylate <=> 2-Oxobutanoate. 1-Aminocyclopropane-1-carboxylate + H2O <=> 2-Oxobutanoate + Ammonia (R00997, EC 3.5.99.7). Catalysed by 1-aminocyclopropane-1-carboxylate deaminase: Aave_4493.
  Pectate <=> 4-(4-Deoxy-alpha-D-gluc-4-enuronosyl)-D-galacturonate. Pectate <=> 4-(4-Deoxy-alpha-D-gluc-4-enuronosyl)-D-galacturonate + Pectate (R02361, EC 4.2.2.2). Catalysed by pectate lyase: Aave_3434.
  Ethanolamine <=> Acetaldehyde. Ethanolamine <=> Acetaldehyde + Ammonia (R00749, EC 4.3.1.7). Catalysed by ethanolamine ammonia-lyase large subunit: Aave_4774; ethanolamine ammonia-lyase small subunit: Aave_4775.
  CDP-diacylglycerol <=> Phosphatidylglycerophosphate. CDP-diacylglycerol + sn-Glycerol 3-phosphate <=> CMP + Phosphatidylglycerophosphate (R01801, EC 2.7.8.5). Catalysed by CDP-diacylglycerol---glycerol-3-phosphate 3-phosphatidyltransferase: Aave_1665.
  Phosphatidylglycerophosphate <=> Phosphatidylglycerol. Phosphatidylglycerophosphate + H2O <=> Phosphatidylglycerol + Orthophosphate (R02029, EC 3.1.3.27). Catalysed by phosphatidylglycerophosphatase A: Aave_0430.
  Cardiolipin <=> Phosphatidylglycerol. 2 Phosphatidylglycerol <=> Cardiolipin + Glycerol (R07390, EC 2.7.8.-). Catalysed by cardiolipin synthase A/B: Aave_2290, Aave_3632, Aave_3962, Aave_4299.
  Cardiolipin <=> Phosphatidylglycerol. Phosphatidylglycerol + Phosphatidylethanolamine <=> Cardiolipin + Ethanolamine (R11062, EC 2.7.8.-). Catalysed by cardiolipin synthase C: Aave_1256.
  D-Glucose 6-phosphate <=> D-Glucose. ATP + D-Glucose <=> ADP + D-Glucose 6-phosphate (R00299, EC 2.7.1.2). Catalysed by glucokinase: Aave_4213.
  D-Glucose 6-phosphate <=> D-Fructose 6-phosphate (R00771, EC 5.3.1.9). Catalysed by glucose-6-phosphate isomerase: Aave_0944.
  Glutathione <=> Cys-Gly. Glutathione + H2O <=> Cys-Gly + L-Glutamate (R00494, EC 3.4.19.13). Catalysed by gamma-glutamyltranspeptidase / glutathione hydrolase: Aave_0589, Aave_1114, Aave_1410, Aave_2313, Aave_3307.
  Cys-Gly <=> Glycine + L-Cysteine. Cys-Gly + H2O <=> L-Cysteine + Glycine (R00899, EC 3.4.11.1, 3.4.11.2). Catalysed by leucyl aminopeptidase: Aave_3162; aminopeptidase N: Aave_1844.
